Metabolic pathways - Aliivibrio salmonicida (part 5 of 7)
KEGG pathway vsa01100
Organism: Aliivibrio salmonicida (Prokaryotes > Bacteria > other Gammaproteobacteria > Aliivibrio)
Genes are placed on KEGG's reference pathway by orthology. The organism may not use every step.

[GDP-DDmanHep biosynthesis, sedoheptulose-7P => GDP-DDmanHep (module M01028, partly present)]
(1) Sedoheptulose 7-phosphate <=> D-glycero-alpha-D-manno-Heptose 7-phosphate (R09769, EC 5.3.1.28). Catalysed by D-sedoheptulose 7-phosphate isomerase: gmhA.
(2) D-glycero-alpha-D-manno-Heptose 7-phosphate <=> D-glycero-alpha-D-manno-Heptose 1,7-bisphosphate. Reaction R09770. No gene is listed for this step.
(3) D-glycero-alpha-D-manno-Heptose 1,7-bisphosphate <=> D-glycero-alpha-D-manno-Heptose 1-phosphate. D-glycero-alpha-D-manno-Heptose 1,7-bisphosphate + H2O <=> D-glycero-alpha-D-manno-Heptose 1-phosphate + Orthophosphate (R09771, EC 3.1.3.83). Catalysed by D-glycero-D-manno-heptose 1,7-bisphosphate phosphatase: gmhB.
(4) D-glycero-alpha-D-manno-Heptose 1-phosphate <=> GDP-D-glycero-alpha-D-manno-heptose. Reaction R09772. No gene is listed for this step.

[GDP-Man biosynthesis, Fru-6P => GDP-Man (module M01000, partly present)]
(1) D-Fructose 6-phosphate <=> D-Mannose 6-phosphate. D-Mannose 6-phosphate <=> D-Fructose 6-phosphate (R00772, EC 5.3.1.8). Catalysed by mannose-6-phosphate isomerase: manA (VSAL_I1613), manA (VSAL_II0895).
(2) D-Mannose 6-phosphate <=> D-Mannose 1-phosphate. Reaction R01818. No gene is listed for this step.
(3) D-Mannose 1-phosphate <=> GDP-mannose. GTP + D-Mannose 1-phosphate <=> Diphosphate + GDP-mannose (R00885, EC 2.7.7.13). Catalysed by mannose-1-phosphate guanylyltransferase: VSAL_II0327.

[Further reactions]
* 3-Hydroxypropionyl-CoA <=> Propenoyl-CoA. 3-Hydroxypropionyl-CoA <=> Propenoyl-CoA + H2O (R03045, EC 4.2.1.17). Catalysed by 3-hydroxyacyl-CoA dehydrogenase / enoyl-CoA hydratase / 3-hydroxybutyryl-CoA epimerase: fadJ; 3-hydroxyacyl-CoA dehydrogenase / enoyl-CoA hydratase / 3-hydroxybutyryl-CoA epimerase / enoyl-CoA isomerase: fadB.
* Acetaldehyde <=> Acetyl-CoA. Acetaldehyde + CoA + NAD+ <=> Acetyl-CoA + NADH + H+ (R00228, EC 1.2.1.10). Catalysed by acetaldehyde dehydrogenase / alcohol dehydrogenase: adhE (VSAL_I1855).
* 3-Oxo-OPC8-CoA <=> OPC6-CoA. OPC6-CoA + Acetyl-CoA <=> CoA + 3-Oxo-OPC8-CoA (R07891, EC 2.3.1.16). Catalysed by acetyl-CoA acyltransferase: fadI, fadA.
* 3-Oxo-OPC6-CoA <=> OPC4-CoA. OPC4-CoA + Acetyl-CoA <=> CoA + 3-Oxo-OPC6-CoA (R07895, EC 2.3.1.16). Catalysed by acetyl-CoA acyltransferase: fadI, fadA.
* 3-Oxo-OPC4-CoA <=> (+)-7-Isojasmonic acid CoA. (+)-7-Isojasmonic acid CoA + Acetyl-CoA <=> CoA + 3-Oxo-OPC4-CoA (R07899, EC 2.3.1.16). Catalysed by acetyl-CoA acyltransferase: fadI, fadA.
* 2-Oxoglutarate <=> L-Glutamate. L-Glutamate + NADP+ + H2O <=> 2-Oxoglutarate + Ammonia + NADPH + H+ (R00248, EC 1.4.1.13). Catalysed by glutamate synthase (NADPH) large chain: gltB (VSAL_I2562); glutamate synthase (NADPH) small chain: VSAL_I2563.
* 5'-Methylthioadenosine <=> 5-Methylthio-D-ribose. 5'-Methylthioadenosine + H2O <=> Adenine + 5-Methylthio-D-ribose (R01401, EC 3.2.2.9). Catalysed by adenosylhomocysteine nucleosidase: VSAL_I1055, mtnN, VSAL_II0383.
* 5-Methylthio-D-ribose <=> S-Methyl-5-thio-D-ribose 1-phosphate. ATP + 5-Methylthio-D-ribose <=> ADP + S-Methyl-5-thio-D-ribose 1-phosphate (R04143, EC 2.7.1.100). Catalysed by 5-methylthioribose kinase: VSAL_I1635.
* 5'-Methylthioadenosine <=> S-Methyl-5-thio-D-ribose 1-phosphate. 5'-Methylthioadenosine + Orthophosphate <=> Adenine + S-Methyl-5-thio-D-ribose 1-phosphate (R01402, EC 2.4.2.28). Catalysed by purine-nucleoside/S-methyl-5'-thioadenosine phosphorylase / adenosine deaminase: VSAL_I0665.
* 4-Methylthio-2-oxobutanoic acid <=> L-Methionine. 4-Methylthio-2-oxobutanoic acid + L-Glutamate <=> L-Methionine + 2-Oxoglutarate (R07396, EC 2.6.1.57). Catalysed by aromatic-amino-acid transaminase: aspC.
* (S)-3-Hydroxy-3-methylglutaryl-CoA <=> (R)-Mevalonate. (R)-Mevalonate + CoA + 2 NADP+ <=> (S)-3-Hydroxy-3-methylglutaryl-CoA + 2 NADPH + 2 H+ (R02082, EC 1.1.1.34). Catalysed by hydroxymethylglutaryl-CoA reductase (NADPH): VSAL_II0253.
* trans-Anhydromevalonate 5-phosphate <=> Isopentenyl phosphate. trans-Anhydromevalonate 5-phosphate <=> Isopentenyl phosphate + CO2 (R12895, EC 4.1.1.126). Catalysed by flavin prenyltransferase: VSAL_I0348.
* L-2-Aminoadipate <=> 2-Oxoadipate. L-2-Aminoadipate + 2-Oxoglutarate <=> 2-Oxoadipate + L-Glutamate (R01939, EC 2.6.1.39). Catalysed by 2-aminoadipate transaminase: VSAL_II0078.
* (R)-2-Hydroxyglutarate <=> 2-Oxoglutarate (R13036, EC 1.1.-.-). Catalysed by (R)-2-hydroxyglutarate dehydrogenase: VSAL_I2062.
* Uridine <=> alpha-D-Ribose 1-phosphate. Uridine + Orthophosphate <=> Uracil + alpha-D-Ribose 1-phosphate (R01876, EC 2.4.2.2, 2.4.2.3). Catalysed by uridine phosphorylase: udp (VSAL_I1831); purine/pyrimidine-nucleoside phosphorylase: VSAL_II0656.
* Cob(II)yrinate a,c diamide <=> Adenosyl cobyrinate a,c diamide. 2 ATP + 2 Cob(II)yrinate a,c diamide + [Reduced NADPH---hemoprotein reductase] <=> 2 Triphosphate + 2 Adenosyl cobyrinate a,c diamide + [Oxidized NADPH---hemoprotein reductase] (R12184, EC 2.5.1.17). Catalysed by cob(I)alamin adenosyltransferase: btuR (VSAL_I2230).
* Adenosyl cobyrinate a,c diamide <=> Adenosyl cobyrinate hexaamide. Adenosyl cobyrinate a,c diamide + 4 L-Glutamine + 4 ATP + 4 H2O <=> Adenosyl cobyrinate hexaamide + 4 L-Glutamate + 4 Orthophosphate + 4 ADP (R05225, EC 6.3.5.10). Catalysed by adenosylcobyric acid synthase: cobQ (VSAL_II0783).
* Adenosyl cobyrinate hexaamide <=> Adenosyl cobinamide. ATP + Adenosyl cobyrinate hexaamide + (R)-1-Aminopropan-2-ol <=> ADP + Orthophosphate + Adenosyl cobinamide (R07302, EC 6.3.1.10). Catalysed by adenosylcobinamide-phosphate synthase: VSAL_I2566.
* Adenosyl cobyrinate hexaamide <=> Adenosyl cobinamide phosphate. Adenosyl cobyrinate hexaamide + D-1-Aminopropan-2-ol O-phosphate + ATP <=> Adenosyl cobinamide phosphate + ADP + Orthophosphate (R06529, EC 6.3.1.10). Catalysed by adenosylcobinamide-phosphate synthase: VSAL_I2566.
* 5-Carboxy-2-pentenoyl-CoA <=> (3S)-3-Hydroxyadipyl-CoA. 5-Carboxy-2-pentenoyl-CoA + H2O <=> (3S)-3-Hydroxyadipyl-CoA (R06942, EC 4.2.1.17). Catalysed by 3-hydroxyacyl-CoA dehydrogenase / enoyl-CoA hydratase / 3-hydroxybutyryl-CoA epimerase: fadJ; 3-hydroxyacyl-CoA dehydrogenase / enoyl-CoA hydratase / 3-hydroxybutyryl-CoA epimerase / enoyl-CoA isomerase: fadB.
* (3S)-3-Hydroxyadipyl-CoA <=> 3-Oxoadipyl-CoA. (3S)-3-Hydroxyadipyl-CoA + NAD+ <=> 3-Oxoadipyl-CoA + NADH + H+ (R06941, EC 1.1.1.35). Catalysed by 3-hydroxyacyl-CoA dehydrogenase / enoyl-CoA hydratase / 3-hydroxybutyryl-CoA epimerase: fadJ; 3-hydroxyacyl-CoA dehydrogenase / enoyl-CoA hydratase / 3-hydroxybutyryl-CoA epimerase / enoyl-CoA isomerase: fadB.
* 3-Oxoadipyl-CoA <=> Succinyl-CoA. Succinyl-CoA + Acetyl-CoA <=> CoA + 3-Oxoadipyl-CoA (R00829, EC 2.3.1.16). Catalysed by acetyl-CoA acyltransferase: fadI, fadA.
* Coproporphyrin III <=> Fe-coproporphyrin III. Fe-coproporphyrin III + 2 H+ <=> Coproporphyrin III + Fe2+ (R11329, EC 4.99.1.9). Catalysed by protoporphyrin/coproporphyrin ferrochelatase: hemH.
* Oxaloacetate <=> L-Aspartate. L-Aspartate + 2-Oxoglutarate <=> Oxaloacetate + L-Glutamate (R00355, EC 2.6.1.1). Catalysed by aspartate aminotransferase: VSAL_II0789.
* Pyruvate <=> L-Alanine. L-Alanine + 2-Oxoglutarate <=> Pyruvate + L-Glutamate (R00258, EC 2.6.1.2). Catalysed by alanine-synthesizing transaminase: VSAL_I1097.
* N-Acetyl-L-citrulline <=> L-Citrulline. N-Acetyl-L-citrulline + H2O <=> Acetate + L-Citrulline (R09107, EC 3.5.1.16). Catalysed by acetylornithine deacetylase: argE.
* Indoleglycerol phosphate <=> Indole. Indoleglycerol phosphate <=> Indole + D-Glyceraldehyde 3-phosphate (R02340, EC 4.2.1.20). Catalysed by tryptophan synthase alpha chain: trpA; tryptophan synthase beta chain: trpB.
* Acetate <=> Acetyl-CoA. ATP + Acetate + CoA <=> AMP + Diphosphate + Acetyl-CoA (R00235, EC 6.2.1.1). Catalysed by acetyl-CoA synthetase: acs (VSAL_I2833).
* 5,10-Methylenetetrahydrofolate <=> 5-Methyltetrahydrofolate. 5-Methyltetrahydrofolate + NAD+ <=> 5,10-Methylenetetrahydrofolate + NADH + H+ (R07168, EC 1.5.1.54). Catalysed by methylenetetrahydrofolate reductase (NADH): metF (VSAL_I2762).
* L-Lysine <=> Cadaverine. L-Lysine <=> Cadaverine + CO2 (R00462, EC 4.1.1.18). Catalysed by lysine decarboxylase: cadA (VSAL_I2491).
* Thiamin monophosphate <=> Thiamine. Thiamin monophosphate + H2O <=> Thiamine + Orthophosphate (R02135, EC 3.1.3.100). Catalysed by ribosome biogenesis GTPase / thiamine phosphate phosphatase: VSAL_I2784, VSAL_II0179.
* UDP-2-acetamido-2,6-dideoxy-beta-L-arabino-hexos-4-ulose <=> UDP-4-amino-4,6-dideoxy-N-acetyl-beta-L-idosamine. UDP-2-acetamido-2,6-dideoxy-beta-L-arabino-hexos-4-ulose + L-Glutamate <=> UDP-4-amino-4,6-dideoxy-N-acetyl-beta-L-idosamine + 2-Oxoglutarate (R12606, EC 2.6.1.-). Catalysed by UDP-4-amino-4,6-dideoxy-N-acetyl-beta-L-idosamine transaminase / UDP-N-acetylbacillosamine transaminase: VSAL_I0171.
* UDP-N-acetyl-alpha-D-glucosamine <=> UDP-2-acetamido-4-dehydro-2,6-dideoxyglucose. UDP-N-acetyl-alpha-D-glucosamine <=> UDP-2-acetamido-4-dehydro-2,6-dideoxyglucose + H2O (R10266, EC 4.2.1.135). Catalysed by UDP-N-acetylglucosamine 4,6-dehydratase: VSAL_I3033.
* UDP-2-acetamido-4-dehydro-2,6-dideoxyglucose <=> UDP-2-acetamido-4-amino-2,4,6-trideoxy-alpha-D-glucose. UDP-2-acetamido-4-amino-2,4,6-trideoxy-alpha-D-glucose + 2-Oxoglutarate <=> UDP-2-acetamido-4-dehydro-2,6-dideoxyglucose + L-Glutamate (R04529, EC 2.6.1.34). Catalysed by UDP-4-amino-4,6-dideoxy-N-acetyl-beta-L-idosamine transaminase / UDP-N-acetylbacillosamine transaminase: VSAL_I0171.
* L-Threonine <=> 2-Oxobutanoate. L-Threonine <=> 2-Oxobutanoate + Ammonia (R00996, EC 4.3.1.19). Catalysed by threonine dehydratase: ilvA (VSAL_I0052).
* (Gal)1 (GlcNAc)2 (S)1 <=> (Gal)1 (GlcNAc)1 (S)1. G13074 + H2O <=> G01391 + N-Acetyl-D-glucosamine (R07809, EC 3.2.1.52). Catalysed by hexosaminidase: exoI (VSAL_I2583), VSAL_I2989, chb (VSAL_II0050).
* (Gal)1 (GlcNAc)2 (S)2 <=> (Gal)1 (GlcNAc)1 (S)1. G13073 + H2O <=> G01391 + N-Acetyl-D-glucosamine 6-sulfate (R07810, EC 3.2.1.52). Catalysed by hexosaminidase: exoI, VSAL_I2989, chb.
* 7,8-Dihydroneopterin 3'-triphosphate <=> 6-Pyruvoyltetrahydropterin. 7,8-Dihydroneopterin 3'-triphosphate <=> 6-Pyruvoyltetrahydropterin + Triphosphate (R04286, EC 4.2.3.12). Catalysed by 6-pyruvoyltetrahydropterin/6-carboxytetrahydropterin synthase: VSAL_I1330.
* N-Acetyl-D-mannosamine 6-phosphate <=> N-Acetylneuraminate 9-phosphate. N-Acetylneuraminate 9-phosphate + Orthophosphate <=> N-Acetyl-D-mannosamine 6-phosphate + Phosphoenolpyruvate + H2O (R04435, EC 2.5.1.56). Catalysed by N-acetylneuraminate synthase: neuB.
* Ammonia <=> L-Glutamine. ATP + L-Glutamate + Ammonia <=> ADP + Orthophosphate + L-Glutamine (R00253, EC 6.3.1.2). Catalysed by glutamine synthetase: glnA (VSAL_I2940).
* (2R)-3-Sulfolactate <=> 3-Sulfopyruvate. (2R)-3-Sulfolactate + NAD+ <=> 3-Sulfopyruvate + NADH + H+ (R07136, EC 1.1.1.37). Catalysed by malate dehydrogenase: mdh.
* O-Phospho-L-homoserine <=> L-Threonine. O-Phospho-L-homoserine + H2O <=> L-Threonine + Orthophosphate (R01466, EC 4.2.3.1). Catalysed by threonine synthase: thrC (VSAL_I2554).
* Reduced FMN <=> FMN. Reduced FMN + NAD+ <=> FMN + NADH + H+ (R05705, EC 1.5.1.41). Catalysed by NAD(P)H-flavin reductase: fre (VSAL_I0152).
* 5-Carboxymethyl-2-hydroxymuconate <=> 5-Carboxy-2-oxohept-3-enedioate (R04379, EC 5.3.3.10). Catalysed by 5-carboxymethyl-2-hydroxymuconate isomerase: hpcD (VSAL_I0284).
* Ascorbate <=> L-Ascorbate 6-phosphate. Protein N(pi)-phospho-L-histidine + Ascorbate <=> Protein histidine + L-Ascorbate 6-phosphate (R07671, EC 2.7.1.194). Catalysed by ascorbate PTS system EIIA or EIIAB component: VSAL_II0825; ascorbate PTS system EIIB component: VSAL_II0823.
* 1-Dephospho-KDO2-lipid A <=> 1-PEtN-KDO2-lipid A. Phosphatidylethanolamine + 1-Dephospho-KDO2-lipid A <=> Diacylglycerol + 1-PEtN-KDO2-lipid A (R12202, EC 2.7.8.43). Catalysed by lipid A ethanolaminephosphotransferase: VSAL_II0352.
* L-Serine <=> Pyruvate. L-Serine <=> Pyruvate + Ammonia (R00220, EC 4.3.1.17, 4.3.1.19). Catalysed by L-serine dehydratase: sdaA (VSAL_I1343), sdaA (VSAL_II1077); threonine dehydratase: ilvA.
* 8-Amino-7-(carboxyamino)nonanoate <=> Dethiobiotin. 8-Amino-7-(carboxyamino)nonanoate + ATP <=> Dethiobiotin + ADP + Orthophosphate (R12934, EC 6.3.3.3). Catalysed by dethiobiotin synthetase: bioD.
* S-Adenosyl-L-methionine <=> S-Adenosyl-L-homocysteine. S-Adenosyl-L-methionine + DNA cytosine <=> S-Adenosyl-L-homocysteine + 5-Methylcytosine in DNA (R04858, EC 2.1.1.37). Catalysed by DNA (cytosine-5)-methyltransferase 1: VSAL_II0503.
* 1D-myo-Inositol 3-phosphate <=> myo-Inositol. 1D-myo-Inositol 3-phosphate + H2O <=> myo-Inositol + Orthophosphate (R01187, EC 3.1.3.25). Catalysed by myo-inositol-1(or 4)-monophosphatase: suhB (VSAL_I0714).
* L-Arginine <=> Agmatine. L-Arginine <=> Agmatine + CO2 (R00566, EC 4.1.1.19). Catalysed by arginine decarboxylase: speA (VSAL_II0254).
* (S)-Malate <=> Pyruvate + CO2. (S)-Malate + NADP+ <=> Pyruvate + CO2 + NADPH + H+ (R00216, EC 1.1.1.40). Catalysed by malate dehydrogenase (oxaloacetate-decarboxylating)(NADP+): maeB (VSAL_I2745).
* UDP-alpha-D-galactose <=> UDP-glucose. UDP-glucose <=> UDP-alpha-D-galactose (R00291, EC 5.1.3.2). Catalysed by UDP-glucose 4-epimerase: gne (VSAL_I3049).
* sn-Glycerol 3-phosphate <=> 1-Acyl-sn-glycerol 3-phosphate. sn-Glycerol 3-phosphate + Acyl-CoA <=> 1-Acyl-sn-glycerol 3-phosphate + CoA (R00851, EC 2.3.1.15). Catalysed by glycerol-3-phosphate O-acyltransferase: plsB (VSAL_I2894).
* 1-Acyl-sn-glycerol 3-phosphate <=> Phosphatidate. Phosphatidate + CoA <=> 1-Acyl-sn-glycerol 3-phosphate + Acyl-CoA (R02241, EC 2.3.1.51). Catalysed by 1-acyl-sn-glycerol-3-phosphate acyltransferase: plsC (VSAL_I0512).
* (S)-1-Pyrroline-5-carboxylate <=> L-Proline. L-Proline + NAD+ <=> (S)-1-Pyrroline-5-carboxylate + NADH + H+ (R01248, EC 1.5.1.2). Catalysed by pyrroline-5-carboxylate reductase: proC.
* 1,6-Anhydro-N-acetyl-beta-muramate <=> N-Acetylmuramic acid 6-phosphate. ATP + 1,6-Anhydro-N-acetyl-beta-muramate + H2O <=> ADP + N-Acetylmuramic acid 6-phosphate (R12755, EC 2.7.1.170). Catalysed by anhydro-N-acetylmuramic acid kinase: VSAL_II0574.
* dTDP-4-oxo-6-deoxy-D-glucose <=> dTDP-4-amino-4,6-dideoxy-D-galactose. dTDP-4-amino-4,6-dideoxy-D-galactose + 2-Oxoglutarate <=> dTDP-4-oxo-6-deoxy-D-glucose + L-Glutamate (R04438, EC 2.6.1.59). Catalysed by dTDP-4-amino-4,6-dideoxygalactose transaminase: rffA (VSAL_I0174), rffA (VSAL_I0249).
* L-Glutamate <=> 4-Aminobutanoate. L-Glutamate <=> 4-Aminobutanoate + CO2 (R00261, EC 4.1.1.15). Catalysed by glutamate decarboxylase: gadB.
* Prephenate <=> L-Arogenate. Oxaloacetate + L-Arogenate <=> L-Aspartate + Prephenate (R01731, EC 2.6.1.57). Catalysed by aromatic-amino-acid transaminase: aspC.
* L-Arogenate <=> L-Phenylalanine. L-Arogenate <=> L-Phenylalanine + H2O + CO2 (R00691, EC 4.2.1.51, 4.2.1.91). Catalysed by cyclohexadienyl dehydratase: VSAL_I1534; chorismate mutase / prephenate dehydratase: pheA.
* N-Acetyl-D-glucosamine <=> N-Acetyl-D-glucosamine 6-phosphate. ATP + N-Acetyl-D-glucosamine <=> ADP + N-Acetyl-D-glucosamine 6-phosphate (R01201, EC 2.7.1.59). Catalysed by N-acetylglucosamine kinase: VSAL_I1392.
* L-Ornithine <=> Putrescine. L-Ornithine <=> Putrescine + CO2 (R00670, EC 4.1.1.17). Catalysed by ornithine decarboxylase: speF (VSAL_II1066).
* UDP-N-acetyl-alpha-D-glucosamine <=> UDP-N-acetyl-D-mannosamine (R00420, EC 5.1.3.14). Catalysed by UDP-N-acetylglucosamine 2-epimerase (non-hydrolysing): VSAL_I0253.
* Hexadecanoic acid <=> Palmitoyl-CoA. ATP + Hexadecanoic acid + CoA <=> AMP + Palmitoyl-CoA + Diphosphate (R01280, EC 6.2.1.3). Catalysed by long-chain-fatty-acid---CoA ligase: VSAL_I0631, VSAL_I2699, VSAL_I2750.
* D-Ribose 5-phosphate <=> 5-Phospho-alpha-D-ribose 1-diphosphate. ATP + D-Ribose 5-phosphate <=> AMP + 5-Phospho-alpha-D-ribose 1-diphosphate (R01049, EC 2.7.6.1). Catalysed by ribose-phosphate pyrophosphokinase: prs (VSAL_I0786).
* 2-Oxoadipate <=> Glutaryl-CoA. 2-Oxoadipate + CoA + NAD+ <=> Glutaryl-CoA + CO2 + NADH + H+ (R01933, EC 1.2.1.-). Catalysed by dihydrolipoyl dehydrogenase: lpdA, VSAL_I2712; 2-oxoglutarate dehydrogenase E2 component (dihydrolipoamide succinyltransferase): sucB.
* Cadaverine <=> N-Hydroxycadaverine. Cadaverine + FADH2 + Oxygen <=> N-Hydroxycadaverine + FAD + H2O (R13598, EC 1.14.13.-). Catalysed by putrescine/cadaverine/1,3-diaminopropane N-hydroxylase: iucD.
* Malonyl-[acyl-carrier protein] + Hexadecanoyl-[acp] <=> 3-Oxostearoyl-[acp]. Hexadecanoyl-[acp] + Malonyl-[acyl-carrier protein] <=> 3-Oxostearoyl-[acp] + Acyl-carrier protein + CO2 (R07762, EC 2.3.1.179, 2.3.1.41). Catalysed by 3-oxoacyl-[acyl-carrier-protein] synthase I: fabB, VSAL_I2092; 3-oxoacyl-[acyl-carrier-protein] synthase II: fabF.
* 3-Oxostearoyl-[acp] <=> (3R)-3-Hydroxyoctadecanoyl-[acyl-carrier protein]. 3-Oxostearoyl-[acp] + NADPH + H+ <=> (3R)-3-Hydroxyoctadecanoyl-[acyl-carrier protein] + NADP+ (R07763, EC 1.1.1.100). Catalysed by 3-oxoacyl-[acyl-carrier protein] reductase: fabG, VSAL_p840_70.
* (3R)-3-Hydroxyoctadecanoyl-[acyl-carrier protein] <=> (2E)-Octadecenoyl-[acp]. (3R)-3-Hydroxyoctadecanoyl-[acyl-carrier protein] <=> (2E)-Octadecenoyl-[acp] + H2O (R07764, EC 2.3.1.-, 4.2.1.-). Catalysed by 3-hydroxyacyl-[acyl-carrier-protein] dehydratase: fabZ.
* Retinol <=> Retinal. Retinol + NAD+ <=> Retinal + NADH + H+ (R02124, EC 1.1.1.1). Catalysed by S-(hydroxymethyl)glutathione dehydrogenase / alcohol dehydrogenase: adhC (VSAL_I0746).
* CoA <=> Acyl-carrier protein. CoA + Apo-[acyl-carrier protein] <=> Adenosine 3',5'-bisphosphate + Acyl-carrier protein (R01625, EC 2.7.8.7). Catalysed by holo-[acyl-carrier protein] synthase: acpS (VSAL_I2521).
* Pantetheine 4'-phosphate <=> Dephospho-CoA. Dephospho-CoA + H2O <=> Pantetheine 4'-phosphate + AMP (R03036, EC 3.6.1.9). Catalysed by nucleoside triphosphate diphosphatase: VSAL_I2516.
* (S)-3-Hydroxybutanoyl-CoA <=> (R)-3-Hydroxybutanoyl-CoA (R03276, EC 5.1.2.3). Catalysed by 3-hydroxyacyl-CoA dehydrogenase / enoyl-CoA hydratase / 3-hydroxybutyryl-CoA epimerase: fadJ; 3-hydroxyacyl-CoA dehydrogenase / enoyl-CoA hydratase / 3-hydroxybutyryl-CoA epimerase / enoyl-CoA isomerase: fadB.
* Crotonoyl-CoA <=> Butanoyl-CoA. Butanoyl-CoA + NAD+ <=> Crotonoyl-CoA + NADH + H+ (R01171, EC 1.3.1.44). Catalysed by enoyl-[acyl-carrier protein] reductase / trans-2-enoyl-CoA reductase (NAD+): VSAL_I2028.
* Propanoyl-CoA <=> Propanoyl phosphate. Propanoyl-CoA + Orthophosphate <=> Propanoyl phosphate + CoA (R00921, EC 2.3.1.8). Catalysed by phosphate acetyltransferase: pta.
* Propanoyl-CoA <=> 2-Methylacetoacetyl-CoA. Propanoyl-CoA + Acetyl-CoA <=> CoA + 2-Methylacetoacetyl-CoA (R00927, EC 2.3.1.16). Catalysed by acetyl-CoA acyltransferase: fadI, fadA.
* Fumarate <=> L-Aspartate. L-Aspartate <=> Fumarate + Ammonia (R00490, EC 4.3.1.1). Catalysed by aspartate ammonia-lyase: aspA (VSAL_I2806).
* L-Glutamate <=> L-Glutamine. L-Glutamine + H2O <=> L-Glutamate + Ammonia (R00256, EC 3.5.1.2, 6.3.5.5). Catalysed by glutaminase: glsA (VSAL_I0536); carbamoyl-phosphate synthase large subunit: carB; carbamoyl-phosphate synthase small subunit: carA.
* L-Glutamate <=> D-Glutamate (R00260, EC 5.1.1.3). Catalysed by glutamate racemase: murI (VSAL_I2884).
* 2-Oxoglutarate <=> L-Glutamate. 2 L-Glutamate + NADP+ <=> L-Glutamine + 2-Oxoglutarate + NADPH + H+ (R00114, EC 1.4.1.13). Catalysed by glutamate synthase (NADPH) large chain: gltB; glutamate synthase (NADPH) small chain: VSAL_I2563.
* L-Glutamate <=> (S)-1-Pyrroline-5-carboxylate. (S)-1-Pyrroline-5-carboxylate + NAD+ + 2 H2O <=> L-Glutamate + NADH + H+ (R00707, EC 1.2.1.88). Catalysed by RHH-type transcriptional regulator, proline utilization regulon repressor / proline dehydrogenase / delta 1-pyrroline-5-carboxylate dehydrogenase: putA.
* (4R)-4-Hydroxy-2-oxoglutarate <=> L-erythro-4-Hydroxyglutamate. L-erythro-4-Hydroxyglutamate + 2-Oxoglutarate <=> (4R)-4-Hydroxy-2-oxoglutarate + L-Glutamate (R05052, EC 2.6.1.1). Catalysed by aspartate aminotransferase: VSAL_II0789.
* L-erythro-4-Hydroxyglutamate <=> L-1-Pyrroline-3-hydroxy-5-carboxylate. L-1-Pyrroline-3-hydroxy-5-carboxylate + NAD+ + 2 H2O <=> L-erythro-4-Hydroxyglutamate + NADH + H+ (R04444, EC 1.2.1.88). Catalysed by RHH-type transcriptional regulator, proline utilization regulon repressor / proline dehydrogenase / delta 1-pyrroline-5-carboxylate dehydrogenase: putA.
* L-erythro-4-Hydroxyglutamate <=> L-1-Pyrroline-3-hydroxy-5-carboxylate. L-1-Pyrroline-3-hydroxy-5-carboxylate + NADP+ + 2 H2O <=> L-erythro-4-Hydroxyglutamate + NADPH + H+ (R04445, EC 1.2.1.88). Catalysed by RHH-type transcriptional regulator, proline utilization regulon repressor / proline dehydrogenase / delta 1-pyrroline-5-carboxylate dehydrogenase: putA.
* L-erythro-4-Hydroxyglutamate <=> L-4-Hydroxyglutamate semialdehyde. L-erythro-4-Hydroxyglutamate + NADH + H+ <=> L-4-Hydroxyglutamate semialdehyde + NAD+ + H2O (R05051, EC 1.2.1.88). Catalysed by RHH-type transcriptional regulator, proline utilization regulon repressor / proline dehydrogenase / delta 1-pyrroline-5-carboxylate dehydrogenase: putA.
* L-Serine + Glyoxylate <=> Glycine + Hydroxypyruvate. L-Serine + Pyruvate <=> Hydroxypyruvate + L-Alanine (R00585, EC 2.6.1.51). Catalysed by alanine-glyoxylate transaminase / serine-glyoxylate transaminase / serine-pyruvate transaminase: VSAL_I0445.
* Pyridoxine <=> Pyridoxine phosphate. ATP + Pyridoxine <=> ADP + Pyridoxine phosphate (R01909, EC 2.7.1.35). Catalysed by pyridoxine kinase: pdxY (VSAL_I2490).
* Glycine <=> L-2-Amino-3-oxobutanoic acid. Acetyl-CoA + Glycine <=> CoA + L-2-Amino-3-oxobutanoic acid (R00371, EC 2.3.1.29). Catalysed by glycine C-acetyltransferase: kbl (VSAL_II0836).
* Glycine <=> L-Threonine. L-Threonine <=> Glycine + Acetaldehyde (R00751, EC 4.1.2.48). Catalysed by threonine aldolase: gly (VSAL_II0582).
* L-Threonine <=> L-2-Amino-3-oxobutanoic acid. L-Threonine + NAD+ <=> L-2-Amino-3-oxobutanoic acid + NADH + H+ (R01465, EC 1.1.1.103). Catalysed by threonine 3-dehydrogenase: tdh (VSAL_II0837).
* L-Aspartate <=> D-Aspartate (R00491, EC 5.1.1.13). Catalysed by aspartate racemase: VSAL_I2004.
* Acetate <=> Acetyl adenylate. ATP + Acetate <=> Diphosphate + Acetyl adenylate (R00316, EC 6.2.1.1). Catalysed by acetyl-CoA synthetase: acs.
* Acetyl adenylate <=> Acetyl-CoA. Acetyl adenylate + CoA <=> AMP + Acetyl-CoA (R00236, EC 6.2.1.1). Catalysed by acetyl-CoA synthetase: acs.
* Acetaldehyde <=> Phosphonoacetaldehyde. Phosphonoacetaldehyde + H2O <=> Acetaldehyde + Orthophosphate (R00747, EC 3.11.1.1). Catalysed by phosphonoacetaldehyde hydrolase: VSAL_II0814.
* Acetyl phosphate <=> Acetate. Acetyl phosphate + H2O <=> Acetate + Orthophosphate (R00317, EC 3.6.1.7). Catalysed by acylphosphatase: VSAL_I1706.
* Pyruvate <=> Acetyl-CoA. Pyruvate + CoA + NAD+ <=> Acetyl-CoA + CO2 + NADH + H+ (R00209, EC 1.2.1.104). Catalysed by pyruvate dehydrogenase E1 component: aceE (VSAL_I2625); dihydrolipoyl dehydrogenase: lpdA, VSAL_I2712.
* Pyruvate <=> Acetyl-CoA. Acetyl-CoA + Formate <=> CoA + Pyruvate (R00212, EC 2.3.1.54). Catalysed by formate C-acetyltransferase: pflB (VSAL_I1955).
* Pyruvate <=> L-Cysteine. L-Cysteine + H2O <=> Hydrogen sulfide + Pyruvate + Ammonia (R00782, EC 4.4.1.13). Catalysed by cysteine-S-conjugate beta-lyase: metC; cysteine-S-conjugate beta-lyase: VSAL_I1610, malY.
* L-Cystine <=> Thiocysteine. L-Cystine + H2O <=> Pyruvate + Ammonia + Thiocysteine (R02408, EC 4.4.1.13). Catalysed by cysteine-S-conjugate beta-lyase: metC; cysteine-S-conjugate beta-lyase: VSAL_I1610, malY.
* L-Cysteate <=> 3-Sulfopyruvate. L-Cysteate + 2-Oxoglutarate <=> 3-Sulfopyruvate + L-Glutamate (R02433, EC 2.6.1.1). Catalysed by aspartate aminotransferase: VSAL_II0789.
* D-Alanine <=> D-Alanyl-D-alanine. ATP + 2 D-Alanine <=> ADP + Orthophosphate + D-Alanyl-D-alanine (R01150, EC 6.3.2.4). Catalysed by D-alanine-D-alanine ligase: VSAL_II0639.
* Pyruvate <=> Mercaptopyruvate. Mercaptopyruvate + Thioredoxin <=> Hydrogen sulfide + Pyruvate + Thioredoxin disulfide (R03105, EC 2.8.1.2). Catalysed by thiosulfate/3-mercaptopyruvate sulfurtransferase: VSAL_I1421.
* 3-Sulfinylpyruvate <=> 3-Sulfino-L-alanine. 3-Sulfino-L-alanine + 2-Oxoglutarate <=> 3-Sulfinylpyruvate + L-Glutamate (R02619, EC 2.6.1.1). Catalysed by aspartate aminotransferase: VSAL_II0789.
* L-Cysteine + [Enzyme]-cysteine <=> [Enzyme]-S-sulfanylcysteine. [Enzyme]-cysteine + L-Cysteine <=> [Enzyme]-S-sulfanylcysteine + L-Alanine (R07460, EC 2.8.1.7). Catalysed by cysteine desulfurase: iscS (VSAL_I0717).
* 3-Sulfino-L-alanine <=> Hypotaurine. 3-Sulfino-L-alanine <=> Hypotaurine + CO2 (R02466, EC 4.1.1.15). Catalysed by glutamate decarboxylase: gadB.
* Taurine <=> L-Cysteate. L-Cysteate <=> Taurine + CO2 (R01682, EC 4.1.1.15). Catalysed by glutamate decarboxylase: gadB.
* Mercaptopyruvate <=> L-Cysteine. L-Cysteine + 2-Oxoglutarate <=> Mercaptopyruvate + Glutamate (R00896, EC 2.6.1.1). Catalysed by aspartate aminotransferase: VSAL_II0789.
* Methylglyoxal <=> Hydroxyacetone. Methylglyoxal + NADPH + H+ <=> Hydroxyacetone + NADP+ (R02528, EC 1.1.1.-). Catalysed by NADP-dependent alcohol dehydrogenase: VSAL_I1094.
* Phosphoenolpyruvate <=> Pyruvate. Nucleoside triphosphate + Pyruvate <=> NDP + Phosphoenolpyruvate (R02320, EC 2.7.1.40). Catalysed by pyruvate kinase: pykF, pykA.
* Oxaloacetate <=> L-Aspartate. L-Aspartate + H2O + Oxygen <=> Oxaloacetate + Ammonia + Hydrogen peroxide (R00357, EC 1.4.3.16). Catalysed by L-aspartate oxidase: nadB.
* Oxaloacetate <=> Pyruvate. Oxaloacetate + 2 Sodium cation <=> Pyruvate + CO2 + 2 Sodium cation (R12212, EC 7.2.4.2). Catalysed by oxaloacetate decarboxylase (Na+ extruding) subunit alpha: VSAL_I0639; carboxybiotin decarboxylase: VSAL_I0640.
* 2-Oxoglutarate <=> Succinyl-CoA. 2-Oxoglutarate + CoA + NAD+ <=> Succinyl-CoA + CO2 + NADH + H+ (R08549, EC 1.2.1.105). Catalysed by 2-oxoglutarate dehydrogenase E1 component: sucA; dihydrolipoyl dehydrogenase: lpdA, VSAL_I2712; 2-oxoglutarate dehydrogenase E2 component (dihydrolipoamide succinyltransferase): sucB.
* D-Glutamate <=> D-Glutamine. D-Glutamine + H2O <=> D-Glutamate + Ammonia (R01579, EC 3.5.1.2). Catalysed by glutaminase: glsA.
* Long-chain acyl-[acyl-carrier protein] <=> 5'-Methylthioadenosine. Acyl-[acyl-carrier protein] + S-Adenosyl-L-methionine <=> Acyl-carrier protein + 5'-Methylthioadenosine + N-Acyl-L-homoserine lactone (R08940, EC 2.3.1.184). Catalysed by acyl homoserine lactone synthase: ainS (VSAL_I1158); acyl homoserine lactone synthase: luxI (VSAL_II0957).
* 5'-Methylthioadenosine <=> 5'-S-Methyl-5'-thioinosine. 5'-Methylthioadenosine + H2O <=> 5'-S-Methyl-5'-thioinosine + Ammonia (R09660, EC 3.5.4.31). Catalysed by 5-methylthioadenosine/S-adenosylhomocysteine deaminase: VSAL_I1326, VSAL_I1532.
* 2-Methylprop-2-enoyl-CoA <=> (S)-3-Hydroxyisobutyryl-CoA. 2-Methylprop-2-enoyl-CoA + H2O <=> (S)-3-Hydroxyisobutyryl-CoA (R04224, EC 4.2.1.17). Catalysed by 3-hydroxyacyl-CoA dehydrogenase / enoyl-CoA hydratase / 3-hydroxybutyryl-CoA epimerase: fadJ; 3-hydroxyacyl-CoA dehydrogenase / enoyl-CoA hydratase / 3-hydroxybutyryl-CoA epimerase / enoyl-CoA isomerase: fadB.
* (S)-3-Hydroxyisobutyrate <=> (S)-Methylmalonate semialdehyde. (S)-3-Hydroxyisobutyrate + NAD+ <=> (S)-Methylmalonate semialdehyde + NADH + H+ (R05066, EC 1.1.1.31). Catalysed by 3-hydroxyisobutyrate dehydrogenase: VSAL_I1304, VSAL_II0284.
* (9Z,12Z,15Z)-Octadecatrienoic acid <=> Phosphatidylcholine. Phosphatidylcholine + H2O <=> 1-Acyl-sn-glycero-3-phosphocholine + (9Z,12Z,15Z)-Octadecatrienoic acid (R07859, EC 3.1.1.4). Catalysed by phospholipase A1/A2: VSAL_I1995.
* (9Z,12Z,15Z)-Octadecatrienoic acid <=> Phosphatidylcholine. Phosphatidylcholine + H2O <=> 2-Acyl-sn-glycero-3-phosphocholine + (9Z,12Z,15Z)-Octadecatrienoic acid (R07860, EC 3.1.1.32). Catalysed by phospholipase A1/A2: VSAL_I1995.
* 2-Phenylacetamide <=> Phenylacetic acid. 2-Phenylacetamide + H2O <=> Phenylacetic acid + Ammonia (R02540, EC 3.5.1.4). Catalysed by amidase: VSAL_I1685.
* L-Phenylalanine <=> N-Acetyl-L-phenylalanine. Acetyl-CoA + L-Phenylalanine <=> CoA + N-Acetyl-L-phenylalanine (R00693, EC 2.3.1.53). Catalysed by L-phenylalanine/L-methionine N-acetyltransferase: VSAL_II0846.
* Itaconate <=> Itaconyl-CoA. ATP + Itaconate + CoA <=> ADP + Orthophosphate + Itaconyl-CoA (R02404, EC 6.2.1.5). Catalysed by succinyl-CoA synthetase alpha subunit: sucD; succinyl-CoA synthetase beta subunit: sucC.
* Glycerone phosphate <=> Methylglyoxal. Glycerone phosphate <=> Methylglyoxal + Orthophosphate (R01016, EC 4.2.3.3). Catalysed by methylglyoxal synthase: mgsA (VSAL_I2133).
* GTP <=> GMP. GTP + H2O <=> GMP + Diphosphate (R00426, EC 3.6.1.9). Catalysed by nucleoside triphosphate diphosphatase: VSAL_I2516.
* GTP <=> Guanosine 3'-diphosphate 5'-triphosphate. ATP + GTP <=> AMP + Guanosine 3'-diphosphate 5'-triphosphate (R00429, EC 2.7.6.5). Catalysed by GTP pyrophosphokinase: relA (VSAL_I2518); GTP diphosphokinase / guanosine-3',5'-bis(diphosphate) 3'-diphosphatase: spoT (VSAL_I0212).
* Guanosine 3',5'-bis(diphosphate) <=> GDP. Guanosine 3',5'-bis(diphosphate) + H2O <=> GDP + Diphosphate (R00336, EC 3.1.7.2). Catalysed by GTP diphosphokinase / guanosine-3',5'-bis(diphosphate) 3'-diphosphatase: spoT.
* GDP <=> GTP. GTP + Pyruvate <=> GDP + Phosphoenolpyruvate (R00430, EC 2.7.1.40). Catalysed by pyruvate kinase: pykF, pykA.
* GTP <=> 3',5'-Cyclic GMP. GTP <=> 3',5'-Cyclic GMP + Diphosphate (R00434, EC 4.6.1.1). Catalysed by adenylate cyclase, class 1: cya (VSAL_I0221); adenylate cyclase, class 2: cyaB (VSAL_I0024).
* 3',5'-Cyclic GMP <=> GMP. 3',5'-Cyclic GMP + H2O <=> GMP (R01234, EC 3.1.4.17). Catalysed by 3',5'-cyclic-nucleotide phosphodiesterase: VSAL_I1607.
* GMP <=> Guanosine. ATP + Guanosine <=> ADP + GMP (R01228, EC 2.7.1.73). Catalysed by inosine kinase: gsk (VSAL_I1847), gsk (VSAL_II0500).
* Guanine <=> GMP. GMP + Diphosphate <=> Guanine + 5-Phospho-alpha-D-ribose 1-diphosphate (R01229, EC 2.4.2.22, 2.4.2.8). Catalysed by hypoxanthine phosphoribosyltransferase: hpt (VSAL_I2618); xanthine phosphoribosyltransferase: gpt (VSAL_I0975).
* Xanthine <=> Xanthosine 5'-phosphate. Xanthosine 5'-phosphate + Diphosphate <=> Xanthine + 5-Phospho-alpha-D-ribose 1-diphosphate (R02142, EC 2.4.2.22, 2.4.2.8). Catalysed by hypoxanthine phosphoribosyltransferase: hpt; xanthine phosphoribosyltransferase: gpt.
